allWorkspace (diCenzo-GC/Tn-Core): genome-scale metabolic model of an organism or community that the file does not name
File allWorkspace.mat in the GitHub repository diCenzo-GC/Tn-Core.

The model has 544 reactions, 538 metabolites and 513 genes. Metabolites by compartment: cytosol 519, extracellular space 19.
The model file names no subsystems; reactions are grouped by the subsystem or pathway that their identifiers have in BiGG, VMH, KEGG or MetaCyc, so a group may be only a fragment of its pathway.

Subsystems (reactions, genes):
- Reactions with no subsystem: 94, 159
- Fatty acid biosynthesis: 31, 12
- Purine metabolism: 26, 24
- Pyrimidine metabolism: 25, 18
- Porphyrin and chlorophyll metabolism: 24, 23
- Transport: 22, 56
- Exchange and demand reactions: 22, 0
- Aminoacyl-tRNA biosynthesis: 21, 22
- Glycine, serine and threonine metabolism: 19, 19
- Lipopolysaccharide biosynthesis: 18, 8
- Phenylalanine, tyrosine and tryptophan biosynthesis: 18, 16
- Glycolysis / Gluconeogenesis: 14, 14
- Citrate cycle (TCA cycle): 12, 10
- Folate biosynthesis: 12, 8
- Terpenoid backbone biosynthesis: 11, 5
- Arginine and proline metabolism: 11, 9
- Cysteine and methionine metabolism: 10, 8
- Pentose phosphate pathway: 10, 10
- Pantothenate and CoA biosynthesis: 10, 7
- Histidine metabolism: 10, 12
- Alanine, aspartate and glutamate metabolism: 9, 12
- Valine, leucine and isoleucine biosynthesis: 9, 6
- Riboflavin metabolism: 9, 6
- Ubiquinone and other terpenoid-quinone biosynthesis: 9, 6
- Lysine biosynthesis: 8, 7
- Nicotinate and nicotinamide metabolism: 8, 8
- One carbon pool by folate: 8, 5
- Amino sugar and nucleotide sugar metabolism: 5, 4
- Streptomycin biosynthesis: 4, 4
- Glyoxylate and dicarboxylate metabolism: 3, 2
- D-Glutamine and D-glutamate metabolism: 3, 3
- Valine, leucine and isoleucine degradation: 3, 1
- beta-Alanine metabolism: 3, 3
- Peptidoglycan biosynthesis: 3, 3
- Glutathione metabolism: 3, 3
- Fatty Acid Degradation: 2, 2
- Thiamine metabolism: 2, 2
- D-Alanine metabolism: 2, 2
- Glycerophospholipid metabolism: 2, 2
- Glycerolipid metabolism: 2, 2
- long-chain fatty acid activation: 2, 1
- Butirosin and neomycin biosynthesis: 2, 1
- Biotin metabolism: 2, 1
- Sulfur metabolism: 2, 2
- Lipid A-core biosynthesis (E. coli K-12): 2, 0
- pentose phosphate pathway (oxidative branch) I: 1, 1
- superpathway of chorismate metabolism: 1, 1
- superpathway of (Kdo)2-lipid A biosynthesis: 1, 1
- superpathway of phospholipid biosynthesis I (bacteria): 1, 2
- Carbon fixation in photosynthetic organisms: 1, 1
- ATP biosynthesis: 1, 10
- Nitrogen metabolism: 1, 1
- L-lysine biosynthesis I: 1, 1
- superpathway of histidine, purine, and pyrimidine biosynthesis: 1, 1
- Benzoate degradation: 1, 1
- Galactose metabolism: 1, 1
- Pentose and glucuronate interconversions: 1, 1
- Phenylalanine metabolism: 1, 2
- Carbon fixation pathways in prokaryotes: 1, 4
- (aminomethyl)phosphonate degradation: 1, 1
- Vitamin B6 metabolism: 1, 1
- succinoglycan biosynthesis: 1, 1

Biomass reaction Bulk soil biomass reaction: 0.0001 CoA + 0.0001 NADH + 0.0001 NAD + 0.0001 NADP + 0.0001 NADPH + 0.0001 Pyridoxal phosphate + 0.0001 Mg + 0.0001 fe3 + 0.0001 Fe2+ + 0.0001 K+ + 0.0001 Zn2+ + 0.0215424 Peptidoglycan polymer (n subunits) + 0.0001 Ubiquinone-8 + 0.0001 GSH + 5.2742e-05 Spermidine + 0.0001 Mn2+ + 0.0001 Tetrahydrofolate + 0.0001 FAD + 0.0001 FADH2 + 0.0001 TPP + 0.0156535 Phosphatidylglycerol dioctadec-11-enoyl + 0.0001 5-10-Methylenetetrahydrofolate + 0.000263561 Putrescine + 0.0001 PAN + 0.0299394 Glycogen + 0.0001 Calomide + 0.0001 Co2+ + 0.0001 Folate + 0.00401373 1,2-Diacyl-sn-glycerol dioctadec-11-enoyl + 0.0001 Riboflavin + 0.052821 phosphatidylethanolamine dioctadec-11-enoyl + 0.0001 Na+ + 0.0001 BIOT + 0.0001 Holo-[carboxylase] + 0.0001 Oxidized glutathione + 0.0001 Ca2+ + 0.00872007 core oligosaccharide lipid A + 0.00330739 cardiolipin tetraoctadec-11-enoyl + 0.118167 Lecithin + 0.00409928 Ornithine lipid + 0.0580792 Poly-beta-hydroxybutyrate + 0.0302411 n subunits low molecular weight succinoglycan + 0.00756029 n subunits high molecular weight succinoglycan + 0.00109966 DNA + 0.00278716 RNA + 0.000551676 Protein => 0.0215424 Peptidoglycan polymer (n-1 subunits) + 0.0299394 glycogen(n-1) + Biomass + 0.0580792 ((R)-3-Hydroxybutanoyl)(n-2) + 0.0302411 n-1 subunits low molecular weight succinoglycan + 0.00756029 n-1 subunits high molecular weight succinoglycan